# Cardiolipin Biosynthesis CL(i-14:0/a-13:0/a-25:0/i-15:0) (SMP0060929, PW061879)

Organism: Homo sapiens
Category: Disease

## Description
Cardiolipin (CL) is an important component of the inner mitochondrial membrane where it constitutes about 20% of the total lipid composition. It is essential for the optimal function of numerous enzymes that are involved in mitochondrial energy metabolism. (Wikipedia) Cardiolipin biosynthesis occurs mainly in the mitochondria, but there also exists an alternative synthesis route for CDP-diacylglycerol that takes place in the endoplasmic reticulum. This second route may supplement this pathway. All membrane-localized enzymes are coloured dark green in the image. First, dihydroxyacetone phosphate (or glycerone phosphate) from glycolysis is used by the cytosolic enzyme glycerol-3-phosphate dehydrogenase [NAD(+)] to synthesize sn-glycerol 3-phosphate. Second, the mitochondrial outer membrane enzyme glycerol-3-phosphate acyltransferase esterifies an acyl-group to the sn-1 position of sn-glycerol 3-phosphate to form 1-acyl-sn-glycerol 3-phosphate (lysophosphatidic acid or LPA). Third, the enzyme 1-acyl-sn-glycerol-3-phosphate acyltransferase converts LPA into phosphatidic acid (PA or 1,2-diacyl-sn-glycerol 3-phosphate) by esterifying an acyl-group to the sn-2 position of the glycerol backbone. PA is then transferred to the inner mitochondrial membrane to continue cardiolipin synthesis. Fourth, magnesium-dependent phosphatidate cytidylyltransferase catalyzes the conversion of PA into CDP-diacylglycerol. Fifth, CDP-diacylglycerol--glycerol-3-phosphate 3-phosphatidyltransferase synthesizes phosphatidylglycerophosphate (PGP). Sixth, phosphatidylglycerophosphatase and protein-tyrosine phosphatase dephosphorylates PGP to form phosphatidylglycerol (PG). Last, cardiolipin synthase catalyzes the synthesis of cardiolipin by transferring a phosphatidyl group from a second CDP-diacylglycerol to PG. It requires a divalent metal cation cofactor. Newly synthesized cardiolipins undergo remodeling, a process carried out by the enzyme tafazzin. A mutated tafazzin gene disrupts this post-synthetic remodeling and causes Barth syndrome (BTHS), an X-linked human disease (PMID: 16973164). BTHS patients seem to lack acyl specificity and consequently, many potential cardiolipin species can exist (PMID: 16226238).

## Steps
1. NADH + Dihydroxyacetone phosphate + Hydrogen Ion => NAD + Glycerol 3-phosphate; catalysed by Glycerol-3-phosphate dehydrogenase [NAD(+)], cytoplasmic (GPD1)
2. Isotetradecanoyl-CoA + Glycerol 3-phosphate => Coenzyme A + LPA(i-14:0/0:0); catalysed by Glycerol-3-phosphate acyltransferase 1, mitochondrial (GPAM)
3. LPA(i-14:0/0:0) + Anteisotridecanoyl-CoA => Coenzyme A + PA(i-14:0/a-13:0); catalysed by 1-acyl-sn-glycerol-3-phosphate acyltransferase epsilon (AGPAT5)
4. Cytidine triphosphate + PA(i-14:0/a-13:0) => CDP-DG(i-14:0/a-13:0) + Pyrophosphate; catalysed by Phosphatidate cytidylyltransferase 2 (CDS2); EC 2.7.7.41
5. CDP-DG(i-14:0/a-13:0) + Glycerol 3-phosphate => Cytidine monophosphate + PGP(i-14:0/a-13:0); catalysed by CDP-diacylglycerol--glycerol-3-phosphate 3-phosphatidyltransferase, mitochondrial (PGS1); EC 2.7.8.5
6. Water + PGP(i-14:0/a-13:0) => PG(i-14:0/a-13:0) + Phosphate; catalysed by Phosphatidylglycerophosphatase and protein-tyrosine phosphatase 1 (PTPMT1)
7. CDP-DG(a-25:0/i-15:0) + PG(i-14:0/a-13:0) => Cytidine monophosphate + CL(i-14:0/a-13:0/a-25:0/i-15:0); catalysed by Cardiolipin synthase (CRLS1)

## Linked pathways
Glycolysis via Dihydroxyacetone phosphate

## Proteins
Phosphatidate cytidylyltransferase 2 (CDS2, O95674); Cardiolipin synthase (CRLS1, Q9UJA2); CDP-diacylglycerol--glycerol-3-phosphate 3-phosphatidyltransferase, mitochondrial (PGS1, Q32NB8); Glycerol-3-phosphate acyltransferase 1, mitochondrial (GPAM, Q9HCL2); Glycerol-3-phosphate dehydrogenase [NAD(+)], cytoplasmic (GPD1, P21695); Phosphatidylglycerophosphatase and protein-tyrosine phosphatase 1 (PTPMT1, Q8WUK0); 1-acyl-sn-glycerol-3-phosphate acyltransferase epsilon (AGPAT5, Q9NUQ2)

## Metabolites
Anteisotridecanoyl-CoA; CDP-DG(a-25:0/i-15:0); CDP-DG(i-14:0/a-13:0); CL(i-14:0/a-13:0/a-25:0/i-15:0); Coenzyme A; Cytidine monophosphate; Cytidine triphosphate; Dihydroxyacetone phosphate; Glycerol 3-phosphate; Hydrogen Ion; Isotetradecanoyl-CoA; LPA(i-14:0/0:0); NAD; NADH; PA(i-14:0/a-13:0); PG(i-14:0/a-13:0); PGP(i-14:0/a-13:0); Phosphate; Pyrophosphate; Water

## References
PMID 16678169, PMID 21173190, PMID 22409430, PMID 18238778, PMID 16460752, PMID 24549054, PMID 7772607, PMID 14702039, PMID 17974005